filtered-Reactions.tbl (DriesClose/Validation-PaRMMoSaHN): spermidine biosynthesis I
Organism: an organism or community that the file does not name
4 reactions and 2 genes.

- H+ + S-Adenosyl-L-methionine -> CO2 + S-Adenosylmethioninamine in the cytosol. S-adenosyl-L-methionine carboxy-lyase [(5-deoxy-5-adenosyl)(3-aminopropyl)methylsulfonium-forming] (EC 4.1.1.50), encoded by BCPNCO_13240.
- S-Adenosylmethioninamine + Putrescine <-> H+ + 5-Methylthioadenosine + Spermidine in the cytosol. S-Adenosylmethioninamine:putrescine 3-aminopropyltransferase (EC 2.5.1.16), encoded by BCPNCO_13245.
- S-Adenosylmethioninamine + Spermidine <-> H+ + 5-Methylthioadenosine + Spermine in the cytosol. S-adenosylmethioninamine:spermidine 3-aminopropyltransferase (EC 2.5.1.16), encoded by BCPNCO_13245.
- S-Adenosylmethioninamine + Cadaverine <-> H+ + 5-Methylthioadenosine + Aminopropylcadaverine in the cytosol. S-adenosylmethioninamine:cadaverine 3-aminopropyltransferase (EC 2.5.1.16), encoded by BCPNCO_13245.

Genes: BCPNCO_13240, BCPNCO_13245